Chlorocyclohexane and chlorobenzene degradation in Salmonella enterica subsp. enterica serovar Typhimurium str. 798
Subsystem of Path2Models BMID000000141244, a genome-scale metabolic model of Salmonella enterica subsp. enterica serovar Typhimurium str. 798. It holds 9 reactions and 2 genes.
The model assigns no subsystems; reactions are grouped by the KEGG pathway of their KEGG reaction, so a group may be only a fragment of its pathway. Arrows are two-way because the pipeline did not curate directions.

1. 4-carboxymethylenebut-2-en-4-olide lactonohydrolase (MNXR60298_i), EC 3.1.1.45
   H2O + trans-dienelactone ⇌ H(+) + maleylacetate  (intracellular)
   Genes: UMN798_4306
   KEGG R06838

2. 4-Carboxymethylenebut-2-en-4-olide lactonohydrolase (MNXR10798_i), EC 3.1.1.45
   H2O + 4-carboxylatomethylenebut-2-en-4-olide ⇌ H(+) + maleylacetate  (intracellular)
   Genes: UMN798_4306
   KEGG R03893

3. Chloroacetic acid halidohydrolase (MNXR9912_i), EC 3.8.1.10, 3.8.1.2, 3.8.1.3, 3.8.1.9
   H(+) + glycolate + Cl(-) ⇌ chloroacetate + H2O  (intracellular)
   Genes: UMN798_0366
   KEGG R05287

4. 4-carboxymethylenebut-2-en-4-olide lactonohydrolase (MNXR60296_i), EC 3.1.1.45
   H2O + 2,5-dichloro-trans-dienelactone ⇌ H(+) + 2,5-dichloro-4-oxohex-2-enedioate(2-)  (intracellular)
   Genes: UMN798_4306
   KEGG R06835

5. R05511 (MNXR16163_i), EC 3.1.1.45
   H2O + cis-2-chloro-4-carboxylatomethylenebut-2-en-1,4-olide ⇌ H(+) + 2-chloromaleylacetate  (intracellular)
   Genes: UMN798_4306
   KEGG R05511

6. Protoanemonin lactonohydrolase (MNXR41907_i), EC 3.1.1.45
   H2O + protoanemonin ⇌ H(+) + cis-Acetylacrylate  (intracellular)
   Genes: UMN798_4306
   KEGG R05510

7. 2,3,5-trichlorodienelactone lactonohydrolase (MNXR61046_i), EC 3.1.1.45
   H2O + 2,3,5-Trichlorodienelactone ⇌ H(+) + 2,3,5-trichloromaleylacetic acid  (intracellular)
   Genes: UMN798_4306
   KEGG R09136

8. 2-Chloro-2,5-dihydro-5-oxofuran-2-acetate lyase (decyclizing) (MNXR6760_i), EC 5.5.1.7
   H(+) + 3-chloro-cis,cis-muconate(2-) ⇌ (2-chloro-5-oxo-2,5-dihydro-2-furyl)acetate  (intracellular)
   KEGG R04259

9. R04258 (MNXR15616_i), EC 1.13.11.1
   2 H(+) + 3-chloro-cis,cis-muconate(2-) ⇌ 4-chlorocatechol + dioxygen  (intracellular)
   KEGG R04258